Taurine and hypotaurine metabolism in Ehrlichia ruminantium (strain Gardel)
Subsystem of Path2Models BMID000000140375, a genome-scale metabolic model of Ehrlichia ruminantium (strain Gardel). It holds 1 reaction and 2 genes.
The model assigns no subsystems; reactions are grouped by the KEGG pathway of their KEGG reaction, so a group may be only a fragment of its pathway. Arrows are two-way because the pipeline did not curate directions.

1. L-glutamate:NAD+ oxidoreductase (deaminating), EC 1.4.1.2, 1.4.1.3, 1.4.1.4
   H2O + NAD(+) + L-glutamate <-> H(+) + NADH(2-) + NH4(+) + 2-oxoglutarate  (intracellular)
   Genes: ERGA_CDS_03250 or ERGA_CDS_03520